Cardiolipin Biosynthesis CL(16:0/19:0/21:0/22:0) (SMP0637691)

Organism: Rattus norvegicus
Category: Metabolite Pathway / Metabolic
Propagated by homology from SMP0206834

Description
Cardiolipin (CL) is an important component of the inner mitochondrial membrane where it constitutes about 20% of the total lipid composition. It is essential for the optimal function of numerous enzymes that are involved in mitochondrial energy metabolism (Wikipedia). Cardiolipin biosynthesis occurs mainly in the mitochondria, but there also exists an alternative synthesis route for CDP-diacylglycerol that takes place in the endoplasmic reticulum. This second route may supplement this pathway. All membrane-localized enzymes are coloured dark green in the image. First, dihydroxyacetone phosphate (or glycerone phosphate) from glycolysis is used by the cytosolic enzyme glycerol-3-phosphate dehydrogenase [NAD(+)] to synthesize sn-glycerol 3-phosphate. Second, the mitochondrial outer membrane enzyme glycerol-3-phosphate acyltransferase esterifies an acyl-group to the sn-1 position of sn-glycerol 3-phosphate to form 1-acyl-sn-glycerol 3-phosphate (lysophosphatidic acid or LPA). Third, the enzyme 1-acyl-sn-glycerol-3-phosphate acyltransferase converts LPA into phosphatidic acid (PA or 1,2-diacyl-sn-glycerol 3-phosphate) by esterifying an acyl-group to the sn-2 position of the glycerol backbone. PA is then transferred to the inner mitochondrial membrane to continue cardiolipin synthesis. Fourth, magnesium-dependent phosphatidate cytidylyltransferase catalyzes the conversion of PA into CDP-diacylglycerol. Fifth, CDP-diacylglycerol--glycerol-3-phosphate 3-phosphatidyltransferase synthesizes phosphatidylglycerophosphate (PGP). Sixth, phosphatidylglycerophosphatase and protein-tyrosine phosphatase dephosphorylates PGP to form phosphatidylglycerol (PG). Last, cardiolipin synthase catalyzes the synthesis of cardiolipin by transferring a phosphatidyl group from a second CDP-diacylglycerol to PG. It requires a divalent metal cation cofactor.

References
PMID 15057822, PMID 22673903, PMID 15489334, PMID 15632090